filtered-Reactions.tbl (DriesClose/Validation-PaRMMoSaHN): NAD(P)/NADPH interconversion
Organism: an organism or community that the file does not name
20 reactions and 5 genes.

- ATP + NAD => H+ + ADP + NADP in the cytosol. ATP:NAD+ 2'-phosphotransferase (EC 2.7.1.23), encoded by KDHFCO_02020.
- ATP + NADH => H+ + ADP + NADPH in the cytosol. ATP:NADH 2'-phosphotransferase (EC 2.7.1.86, 2.7.1.96), encoded by KDHFCO_02020.
- H+ + NADH + Menaquinone 7 => NAD + mql7 in the cytosol. quinone reductase (EC 7.1.1.2, 1.6.5.3), encoded by KDHFCO_00385 or KDHFCO_01890.
- H+ + NADH + Q => NAD + QH2 in the cytosol. NADH:ubiquinone oxidoreductase (EC 7.1.1.2, 1.6.5.3), encoded by KDHFCO_01890 or KDHFCO_09010 or KDHFCO_09015.
- 5 H+ [cytosol] + NADH [cytosol] + Ubiquinone-8 [cytosol] <=> NAD [cytosol] + 4 H+ [extracellular space] + Ubiquinol-8 [cytosol]. NADH dehydrogenase (ubiquinone-8 & 3 protons) (periplasm) (EC 7.1.1.2, 1.6.5.3), encoded by KDHFCO_01890.
- H+ + NADH + Ubiquinone-8 => NAD + Ubiquinol-8 in the cytosol. dihydronicotinamide adenine dinucleotide-coenzyme Q reductase (EC 7.1.1.2, 1.6.5.3), encoded by KDHFCO_01890.
- H+ + NADH + Ubiquinone-6 => NAD + Ubiquinol-6 in the cytosol. Complex I dehydrogenase (EC 7.1.1.2, 1.6.5.3), encoded by KDHFCO_01890.
- NAD + GTP => H+ + NADP + GDP in the cytosol. NAD kinase (GTP) (EC 2.7.1.23), encoded by KDHFCO_02020.
- NAD + dATP => H+ + NADP + dADP in the cytosol. NAD kinase (dATP) (EC 2.7.1.23), encoded by KDHFCO_02020.
- NAD + dGTP => H+ + NADP + dGDP in the cytosol. NAD kinase (dGTP) (EC 2.7.1.23), encoded by KDHFCO_02020.
- NAD + dCTP => H+ + NADP + dCDP in the cytosol. NAD kinase (dCTP) (EC 2.7.1.23), encoded by KDHFCO_02020.
- NAD + TTP => H+ + NADP + dTDP in the cytosol. NAD kinase (dTTP) (EC 2.7.1.23), encoded by KDHFCO_02020.
- 5 H+ [cytosol] + NADH [cytosol] + Menaquinone 7 [cytosol] => NAD [cytosol] + 4 H+ [extracellular space] + mql7 [cytosol]. NADH dehydrogenase (menaquinone-7 & 4 protons) (EC 7.1.1.2, 1.6.5.3), encoded by KDHFCO_01890.
- 5 H+ [cytosol] + NADH [cytosol] + methylmenaquinone 7 [cytosol] <=> NAD [cytosol] + 4 H+ [extracellular space] + methymenaquinol 7 [cytosol]. NADH dehydrogenase (methylmenaquinone-7 & 4 protons) (EC 7.1.1.2, 1.6.5.3), encoded by KDHFCO_01890.
- H+ + NADH + Menaquinone 8 => NAD + Menaquinol 8 in the cytosol. NADH dehydrogenase (menaquinone-8 & 0 protons) (EC 7.1.1.2, 1.6.5.3), encoded by KDHFCO_01890.
- NAD [cytosol] + 3 H+ [extracellular space] + Menaquinol 8 [cytosol] => 4 H+ [cytosol] + NADH [cytosol] + Menaquinone 8 [cytosol]. NADH dehydrogenase (menaquinone-8 & 3 protons) (periplasm) (EC 7.1.1.2, 1.6.5.3), encoded by KDHFCO_01890.
- 3 H+ [cytosol] + NADH [cytosol] + Menaquinone 8 [cytosol] => NAD [cytosol] + 2 H+ [extracellular space] + Menaquinol 8 [cytosol]. NADH dehydrogenase (menaquinone-8 & 2 protons) (EC 7.1.1.2, 1.6.5.3), encoded by KDHFCO_01890.
- NAD [cytosol] + 3 H+ [extracellular space] + 2-Demethylmenaquinol 8 [cytosol] => 4 H+ [cytosol] + NADH [cytosol] + 2-Demethylmenaquinone 8 [cytosol]. NADH dehydrogenase (demethylmenaquinone-8 & 3 protons) (periplasm) (EC 7.1.1.2, 1.6.5.3), encoded by KDHFCO_01890.
- H+ + NADH + 2-Demethylmenaquinone 8 => NAD + 2-Demethylmenaquinol 8 in the cytosol. quinone reductase (EC 7.1.1.2, 1.6.5.3), encoded by KDHFCO_00385 or KDHFCO_01890.
- 3.8 H+ [cytosol] + NADH [cytosol] + 2-Demethylmenaquinone 8 [cytosol] => NAD [cytosol] + 2.8 H+ [extracellular space] + 2-Demethylmenaquinol 8 [cytosol]. NADH dehydrogenase (demethylmenaquinone-8 & 2.8 protons) (EC 7.1.1.2, 1.6.5.3), encoded by KDHFCO_01890.